One subsystem of AGORA2 Proteus mirabilis WGLW4, a genome-scale metabolic model of Proteus mirabilis WGLW4, version 2.01: 4 reactions and 7 genes.
Reactions are grouped by the subsystem they have in other AGORA2 strains.

- (R)-5-Diphosphomevalonate + ATP → ADP + Carbon dioxide + Isopentenyl diphosphate + hydrogenphosphate in the cytoplasm. Diphosphomevalonate Decarboxylase, Cytosol, encoded by WP_004250091.1.
- Isopentenyl diphosphate ⇌ Dimethylallyl diphosphate in the cytoplasm. Isopentenyl-Diphosphate D-Isomerase (EC 5.3.3.2), encoded by HMPREF1310_RS02610 or WP_036900348.1.
- Farnesyl diphosphate ⇌ alpha-Farnesene + Diphosphate in the cytoplasm. (2E,6E)-farnesyl-diphosphate diphosphate-lyase(alpha-farnesene-forming), encoded by WP_004243753.1 or HMPREF1310_RS06735.
- ATP + (R)-mevalonate → (R)-5-phosphonatomevalonate(3-) + ADP + proton in the cytoplasm. Mevalonate Kinase (ATP) Cytosol, encoded by WP_004244286.1 or HMPREF1310_RS04690.

Subsystem: Squalene and cholesterol synthesis